One subsystem of Path2Models BMID000000142737, a genome-scale metabolic model of Corynebacterium pseudotuberculosis 1/06-A: 17 reactions and 12 genes.
The model assigns no subsystems; reactions are grouped by the KEGG pathway of their KEGG reaction, so a group may be only a fragment of its pathway. Arrows are two-way because the pipeline did not curate directions.

1. pyruvate:pyruvate acetaldehydetransferase (decarboxylating), EC 2.2.1.6, 4.1.3.18
   H(+) + 2 pyruvate <=> CO(2) + 2-acetyllactate  (intracellular)
   Genes: Cp106_0876

2. 2,3-Dihydroxy-3-methylbutanoate:NADP+ oxidoreductase (isomerizing), EC 1.1.1.86
   H(+) + 2-acetyllactate + NADPH <=> NADP(+) + 2,3-dihydroxy-3-methylbutanoate  (intracellular)
   Genes: Cp106_0877

3. 2,3-Dihydroxy-3-methylbutanoate hydro-lyase, EC 4.2.1.9
   2,3-dihydroxy-3-methylbutanoate <=> H2O + 3-methyl-2-oxobutanoate  (intracellular)
   Genes: Cp106_0871

4. L-Valine:2-oxoglutarate aminotransferase, EC 2.6.1.42, 2.6.1.6
   3-methyl-2-oxobutanoate + L-glutamate <=> L-valine zwitterion + 2-oxoglutarate  (intracellular)
   Genes: Cp106_1416 or Cp106_1881

5. (R)-Pantoate:NADP+ 2-oxidoreductase, EC 1.1.1.169
   H(+) + NADPH + 2-dehydropantoate <=> NADP(+) + (R)-pantoate  (intracellular)
   Genes: Cp106_0737

6. (R)-Pantoate:beta-alanine ligase (AMP-forming), EC 6.3.2.1
   H(+) + diphosphate(3-) + AMP + (R)-pantothenate <=> beta-alanine zwitterion + ATP + (R)-pantoate  (intracellular)
   Genes: Cp106_1743

7. Pantothenate amidohydrolase, EC 3.5.1.22
   H2O + (R)-pantothenate <=> beta-alanine zwitterion + (R)-pantoate  (intracellular)
   Genes: Cp106_1743

8. N-[(R)-4'-Phosphopantothenoyl]-L-cysteine carboxy-lyase, EC 4.1.1.36
   H(+) + N-[(R)-4-phosphonatopantothenoyl]-L-cysteinate <=> CO(2) + D-pantetheine 4'-phosphate  (intracellular)
   Genes: Cp106_1105

9. ATP:pantothenate 4'-phosphotransferase, EC 2.7.1.33, 2.7.1.34
   H(+) + D-pantetheine 4'-phosphate + ADP <=> pantetheine + ATP  (intracellular)
   Genes: Cp106_0711

10. ATP:pantetheine-4'-phosphate adenylyltransferase, EC 2.7.7.3
   H(+) + ATP + D-pantetheine 4'-phosphate <=> diphosphate(3-) + 3'-dephospho-CoA(2-)  (intracellular)
   Genes: Cp106_0907

11. ATP:dephospho-CoA 3'-phosphotransferase, EC 2.7.1.24
   H(+) + CoA + ADP <=> ATP + 3'-dephospho-CoA(2-)  (intracellular)
   Genes: Cp106_0919

12. Dephospho-CoA nucleotidohydrolase, EC 3.6.1.9
   H2O + 3'-dephospho-CoA(2-) <=> 2 H(+) + AMP + D-pantetheine 4'-phosphate  (intracellular)
   Genes: Cp106_0907

13. (R)-4'-Phosphopantothenate:L-cysteine ligase, EC 6.3.2.5
   H(+) + diphosphate(3-) + AMP + N-[(R)-4-phosphonatopantothenoyl]-L-cysteinate <=> ATP + (R)-4'-phosphopantothenate + L-cysteine zwitterion  (intracellular)
   Genes: Cp106_1105

14. (R)-4'-Phosphopantothenate:L-cysteine ligase, EC 6.3.2.5
   (R)-4'-phosphopantothenate + L-cysteine zwitterion + CTP(3-) <=> H(+) + diphosphate(3-) + CMP + N-[(R)-4-phosphonatopantothenoyl]-L-cysteinate  (intracellular)
   Genes: Cp106_1105

15. ATP:pantothenate 4'-phosphotransferase, EC 2.7.1.33
   H(+) + N-[(R)-4-phosphonatopantothenoyl]-L-cysteinate + ADP <=> ATP + N-[(R)-pantothenoyl]-L-cysteinate  (intracellular)
   Genes: Cp106_0711

16. ATP:pantothenate 4'-phosphotransferase, EC 2.7.1.33
   H(+) + (R)-4'-phosphopantothenate + ADP <=> ATP + (R)-pantothenate  (intracellular)
   Genes: Cp106_0711

17. CoA:apo-[acyl-carrier-protein] pantetheinephosphotransferase, EC 2.7.8.-, 2.7.8.7
   CoA + apo-[acyl-carrier protein] <=> adenosine 3',5'-bisphosphate + holo-[acyl-carrier protein]  (intracellular)
   Genes: Cp106_1602

Subsystem: Pantothenate and CoA biosynthesis